AGORA 1.03 Campylobacter concisus 13826: Ubiquinone and other terpenoid-quinone biosynthesis
Organism: Campylobacter concisus 13826
11 reactions and 1 gene.

- 2-Demethylmenaquinone 8 + S-Adenosyl-L-methionine <-> S-Adenosyl-L-homocysteine + proton + Menaquinone 8 in the cytosol. S-adenosylmethione:2-demthylmenaquinone methyltransferase (menaquinone 8), encoded by 6666666.58931.peg.625.
- S-Adenosyl-L-methionine + Demethylphylloquinone <-> S-Adenosyl-L-homocysteine + proton + phylloquinone in the cytosol. 2-heptaprenyl-1,4-naphthoquinone methyltransferase (EC 2.1.1.163), encoded by 6666666.58931.peg.625 or 6666666.58931.peg.625.
- chorismate -> 4-hydroxybenzoate + pyruvate in the cytosol. Chorismate pyruvate lyase (EC 4.1.3.40), no gene assigned.
- 4-hydroxybenzoate + all-trans-Octaprenyl diphosphate -> 3-Octaprenyl-4-hydroxybenzoate + Diphosphate in the cytosol. Hydroxybenzoate octaprenyltransferase (EC 2.5.1.39), no gene assigned.
- 3-Octaprenyl-4-hydroxybenzoate + proton -> 2-Octaprenylphenol + carbon dioxide in the cytosol. Octaprenyl-hydroxybenzoate decarboxylase (EC 4.1.1.98), no gene assigned.
- 2-Octaprenylphenol + 2 ATP + 3 Water + Nicotinamide adenine dinucleotide -> 2-Octaprenyl-6-hydroxyphenol + 2 ADP + 3 proton + Nicotinamide adenine dinucleotide - reduced + 2 hydrogenphosphate in the cytosol. 2-Octaprenylphenol hydroxylase (anaerobic), no gene assigned.
- 2-Octaprenyl-6-hydroxyphenol + S-Adenosyl-L-methionine -> 2-Octaprenyl-6-methoxyphenol + S-Adenosyl-L-homocysteine + proton in the cytosol. 2-octaprenyl-6-hydroxyphenol methylase (EC 2.1.1.222), no gene assigned.
- 2-Octaprenyl-6-methoxyphenol + 2 ATP + 3 Water + Nicotinamide adenine dinucleotide -> 2-Octaprenyl-6-methoxy-1,4-benzoquinol + 2 ADP + 3 proton + Nicotinamide adenine dinucleotide - reduced + 2 hydrogenphosphate in the cytosol. 2-octaprenyl-6-methoxyphenol hydroxylase (anaerobic), no gene assigned.
- 2-Octaprenyl-6-methoxy-1,4-benzoquinol + S-Adenosyl-L-methionine -> 2-Octaprenyl-3-methyl-6-methoxy- 1,4-benzoquinol + S-Adenosyl-L-homocysteine + proton in the cytosol. 2-Octaprenyl-6-methoxy-benzoquinol methylase (EC 2.1.1.201), no gene assigned.
- 2-Octaprenyl-3-methyl-6-methoxy- 1,4-benzoquinol + 2 ATP + 3 Water + Nicotinamide adenine dinucleotide -> 2-Octaprenyl-3-methyl-5-hydroxy-6-methoxy-1,4-benzoquinol + 2 ADP + 3 proton + Nicotinamide adenine dinucleotide - reduced + 2 hydrogenphosphate in the cytosol. 2-Octaprenyl-3-methyl-6-methoxy-1,4-benzoquinol hydroxylase (anaerobic), no gene assigned.
- 2-Octaprenyl-3-methyl-5-hydroxy-6-methoxy-1,4-benzoquinol + S-Adenosyl-L-methionine -> S-Adenosyl-L-homocysteine + proton + Ubiquinol-8 in the cytosol. 3-Dimethylubiquinonol 3-methyltransferase (EC 2.1.1.64), no gene assigned.